Lactobacillus sp. UMNPBX9 (Tjmoutinho/Lactobacillus): Methane metabolism
Organism: Lactobacillus sp. UMNPBX9
3 reactions and 5 genes.
The model file names no subsystems; reactions are grouped by the subsystem or pathway that their identifiers have in BiGG, VMH, KEGG or MetaCyc, so a group may be only a fragment of its pathway.

- ATP + D-fructose-6-phosphate <-> ADP + H+ + D-fructose-1,6-bisphosphate in the cytosol. ATP:D-fructose-6-phosphate 1-phosphotransferase (EC 2.7.1.11), encoded by 2042038_._3_._peg_._439 or (2042038_._3_._peg_._1124 or 2042038_._3_._peg_._720).
- H2O + D-fructose-1,6-bisphosphate -> Phosphate + D-fructose-6-phosphate in the cytosol. D-Fructose-1,6-bisphosphate 1-phosphohydrolase (EC 3.1.3.11), encoded by 2042038_._3_._peg_._1809.
- D-fructose-1,6-bisphosphate <-> Glycerone-phosphate + Glyceraldehyde3-phosphate in the cytosol. D-fructose-1,6-bisphosphate D-glyceraldehyde-3-phosphate-lyase (glycerone-phosphate-forming) (EC 4.1.2.13), encoded by 2042038_._3_._peg_._796.